Peptidoglycan biosynthesis in Bacteroidales bacterium UBA1219
Subsystem of 1950397.0 (lanl/friendlyNets), a genome-scale metabolic model of Bacteroidales bacterium UBA1219. It holds 6 reactions and 7 genes.
The model file names no subsystems; reactions are grouped by the subsystem or pathway that their identifiers have in BiGG, VMH, KEGG or MetaCyc, so a group may be only a fragment of its pathway.

1. Undecaprenyl-diphospho-N-acetylmuramoyl-(N-acetylglucosamine)-L-alanyl-gamma-D-glutamyl-L-lysyl-D-alanyl-D-alanine:ammonia ligase (ADP-forming), EC 6.3.5.-
   Undecaprenyl-diphospho-N-acetylmuramoyl-(N-acetylglucosamine)-L-alanyl-gamma-D-glutamyl-L-lysyl-D-alanyl-D-alanine + ATP + NH3 → Undecaprenyl-diphospho-N-acetylmuramoyl-(N-acetylglucosamine)-L-alanyl-D-isoglutaminyl-L-lysyl-D-alanyl-D-alanine + ADP + Phosphate + H+  (cytosol)
   Genes: MDA3823740.1

2. UDP-N-acetylmuramoyl-L-alanyl-D-glutamyl-L-lysine:alanyl-D-alanine, EC 6.3.2.10
   Ala-Ala + UDP-N-acetylmuramoyl-L-alanyl-gamma-D-glutamyl-L-lysine + ATP → ADP + Phosphate + H+ + UDPMurAc(oyl-L-Ala-D-gamma-Glu-L-Lys-D-Ala-D-Ala)  (cytosol)
   Genes: MDA3823062.1 or MDA3821583.1 or MDA3823487.1

3. UDPMurAc(oyl-L-Ala-D-gamma-Glu-L-Lys-D-Ala-D-Ala):undecaprenyl-phosphate phospho-N-acetylmuramoyl-pentapeptide-transferase, EC 2.7.8.13
   Undecaprenylphosphate + UDPMurAc(oyl-L-Ala-D-gamma-Glu-L-Lys-D-Ala-D-Ala) ⇌ MurAc(oyl-L-Ala-D-gamma-Glu-L-Lys-D-Ala-D-Ala)-diphospho- undecaprenol + UMP  (cytosol)
   Genes: MDA3821582.1 or MDA3823564.1

4. UDP-N-acetylmuramoyl-L-alanyl-gamma-D-glutamyl-meso-2,6-diaminopimeloyl-D-alanyl-D-alanine:undecaprenyl-phosphate phospho-N-acetylmuramoyl-pentapeptide-transferase, EC 2.7.8.13
   UDP-N-acetylmuramoyl-L-alanyl-D-glutamyl-6-carboxy-L-lysyl-D-alanyl- D-alanine + Undecaprenylphosphate ⇌ Undecaprenyl-diphospho-N-acetylmuramoyl-L-alanyl-D-glutamyl-meso-2-6-diaminopimeloyl-D-alanyl-D-alanine + UMP  (cytosol)
   Genes: MDA3821582.1 or MDA3823564.1

5. UDP-N-acetyl-D-glucosamine:undecaprenyl-diphospho-N-acetylmuramoyl-L-alanyl-gamma-D-glutamyl-meso-2,6-diaminopimeloyl-D-alanyl-D-alanine 4-beta-N-acetylglucosaminlytransferase, EC 2.4.1.227
   UDP-N-acetylglucosamine + Undecaprenyl-diphospho-N-acetylmuramoyl-L-alanyl-D-glutamyl-meso-2-6-diaminopimeloyl-D-alanyl-D-alanine → UDP + Undecaprenyl-diphospho-N-acetylmuramoyl--N-acetylglucosamine-L-ala-D-glu-meso-2-6-diaminopimeloyl-D-ala-D-ala  (cytosol)

6. Undecaprenyl-diphosphate phosphohydrolase, EC 3.6.1.27
   H2O + Bactoprenyl diphosphate → Phosphate + 2 H+ + Undecaprenylphosphate  (cytosol)
   Genes: MDA3822940.1